One subsystem of 2775506928_genes (wtscott31/megasphaera-mjr8396c-gem), a genome-scale metabolic model of an organism or community that the file does not name: 4 reactions and 4 genes.

1. thiamin monophosphate phosphohydrolase, EC 3.1.3.100
   H2O + Thiamine phosphate => Phosphate + Thiamin  (cytosol)
   Genes: 2776383163
   KEGG R02135; MetaNetX MNXR104823

2. ATP:4-amino-5-hydroxymethyl-2-methylpyrimidine 5-phosphotransferase, EC 2.7.1.49
   ATP + Toxopyrimidine => H+ + ADP + 4-Amino-5-phosphomethyl-2-methylpyrimidine  (cytosol)
   Genes: 2776382711
   KEGG R03471; MetaNetX MNXR100664

3. ATP:4-amino-2-methyl-5-phosphomethylpyrimidine phosphotransferase, EC 2.7.4.7
   H+ + ATP + 4-Amino-5-phosphomethyl-2-methylpyrimidine <=> ADP + 4-Amino-2-methyl-5-diphosphomethylpyrimidine  (cytosol)
   Genes: 2776382711
   KEGG R04509; MetaNetX MNXR103045

4. ATP:4-methyl-5-(2-hydroxyethyl)-thiazole 2-phosphotransferase, EC 2.7.1.50
   ATP + 4-Methyl-5--2-hydroxyethyl-thiazole => H+ + ADP + 4-Methyl-5--2-phosphoethyl-thiazole  (cytosol)
   Genes: 2776381495 or 2776381656
   KEGG R04448; MetaNetX MNXR100611

Subsystem: thiamine salvage IV (yeast)